Phosphatidylcholine Biosynthesis PC(22:5(7Z,10Z,13Z,16Z,19Z)/16:0) (SMP0150432, PW152101)

Organism: Bos taurus
Category: Metabolite Pathway / Metabolic
Propagated by homology from SMP0014943

Summary:
Phosphatidylcholines (PC) are a class of phospholipids that incorporate a phosphocholine headgroup into a diacylglycerol backbone. They are the most abundant phospholipid in eukaryotic cell membranes and has both structural and signalling roles. In eukaryotes, there exist two phosphatidylcholine biosynthesis pathways: the Kennedy pathway and the methylation pathway. The Kennedy pathway begins with the direct phosphorylation of free choline into phosphocholine followed by conversion into CDP-choline and subsequently phosphatidylcholine. It is the major synthesis route in animals. The methylation pathway involves the 3 successive methylations of phosphatidylethanolamine to form phosphatidylcholine. The first reaction of the Kennedy pathway involves the cytosol-localized enzyme choline/ethanolamine kinase catalyzing the conversion of choline into phosphocholine. Second, choline-phosphate cytidylyltransferase, localized to the endoplasmic reticulum membrane, catalyzes the conversion of phosphocholine to CDP-choline. Last, choline/ethanolaminephosphotransferase catalyzes phosphatidylcholine biosynthesis from CDP-choline. It requires either magnesium or manganese ions as cofactors. A parallel Kennedy pathway forms phosphatidylethanolamine from ethanolamine - the only difference being a different enzyme, ethanolamine-phosphate cytidylyltransferase, catalyzing the second step. Phosphatidylethanolamine is also synthesized from phosphatidylserine in the mitochondrial membrane by phosphatidylserine decarboxylase. Phosphatidylethanolamine funnels into the methylation pathway in which phosphatidylethanolamine N-methyltransferase (PEMT) then catalyzes three sequential N-methylation steps to convert phosphatidylethanolamine to phosphatidylcholine. PEMT uses S-adenosyl-L-methionine as a methyl donor.

Reactions among these elements:
1. Ethanolamine + Adenosine triphosphate => O-Phosphoethanolamine + Adenosine diphosphate + Hydrogen Ion; enzyme: Choline/ethanolamine kinase
2. Cytidine triphosphate + O-Phosphoethanolamine => Pyrophosphate + CDP-ethanolamine; enzyme: Ethanolamine-phosphate cytidylyltransferase (PCYT2)
3. CDP-ethanolamine + DG(22:5(7Z,10Z,13Z,16Z,19Z)/16:0/0:0) => Cytidine monophosphate + PE(22:5(7Z,10Z,13Z,16Z,19Z)/16:0); enzyme: Choline/ethanolaminephosphotransferase
4. S-Adenosylmethionine + PE(22:5(7Z,10Z,13Z,16Z,19Z)/16:0) => S-Adenosylhomocysteine + PE-NMe(22:5(7Z,10Z,13Z,16Z,19Z)/16:0); enzyme: Phosphatidylethanolamine N-methyltransferase
5. PE-NMe(22:5(7Z,10Z,13Z,16Z,19Z)/16:0) + S-Adenosylmethionine => PE-NMe2(22:5(7Z,10Z,13Z,16Z,19Z)/16:0) + S-Adenosylhomocysteine; enzyme: Phosphatidylethanolamine N-methyltransferase
6. S-Adenosylmethionine + PE-NMe2(22:5(7Z,10Z,13Z,16Z,19Z)/16:0) => S-Adenosylhomocysteine + PC(22:5(7Z,10Z,13Z,16Z,19Z)/16:0); enzyme: Phosphatidylethanolamine N-methyltransferase
7. Choline + Adenosine triphosphate => Phosphorylcholine + Adenosine diphosphate; enzyme: Choline/ethanolamine kinase
8. Phosphorylcholine + Cytidine triphosphate + Hydrogen Ion => CDP-Choline + Pyrophosphate; enzyme: Choline-phosphate cytidylyltransferase (PCYT2)
9. CDP-Choline + DG(22:5(7Z,10Z,13Z,16Z,19Z)/16:0/0:0) => Cytidine monophosphate + Hydrogen Ion + PC(22:5(7Z,10Z,13Z,16Z,19Z)/16:0); enzyme: Choline/ethanolaminephosphotransferase
10. Phosphorylcholine => CDP-Choline; enzyme: Choline-phosphate cytidylyltransferase A (PCYT2)
11. PS(22:5(7Z,10Z,13Z,16Z,19Z)/16:0) => PE(22:5(7Z,10Z,13Z,16Z,19Z)/16:0) + Carbon dioxide; enzyme: Phosphatidylserine decarboxylase

Proteins:
Ethanolamine-phosphate cytidylyltransferase (PCYT2, Q5EA75); Phosphatidylethanolamine N-methyltransferase (PEMT, Q7YRH6); Choline-phosphate cytidylyltransferase; Choline/ethanolamine kinase; Choline/EthanolaminePhosphoTransferase

Genes in the diagram:
CHKA, CHPT1

Metabolites:
Adenosine diphosphate; Adenosine triphosphate; Carbon dioxide; CDP-Choline; CDP-ethanolamine; Choline; Cytidine monophosphate; Cytidine triphosphate; DG(22:5(7Z,10Z,13Z,16Z,19Z)/16:0/0:0); Ethanolamine; Hydrogen Ion; O-Phosphoethanolamine; PC(22:5(7Z,10Z,13Z,16Z,19Z)/16:0); PE(22:5(7Z,10Z,13Z,16Z,19Z)/16:0); PE-NMe(22:5(7Z,10Z,13Z,16Z,19Z)/16:0); PE-NMe2(22:5(7Z,10Z,13Z,16Z,19Z)/16:0); Phosphorylcholine; PS(22:5(7Z,10Z,13Z,16Z,19Z)/16:0); Pyrophosphate; S-Adenosylhomocysteine; S-Adenosylmethionine

References:
PMID 16305752, PMID 19393038, PMID 6859873